One subsystem of AGORA2 Helicobacter pylori Hp H 1, a genome-scale metabolic model of Helicobacter pylori Hp H 1, version 2.01: 7 reactions and 6 genes.
Reactions are grouped by the subsystem they have in other AGORA2 strains.

1. ATP:2-deoxy-5-hydroxymethylcytidine-5-diphosphate phosphotransferase
   2-Deoxy-5-hydroxymethylcytidine-5-diphosphate + ATP ⇌ 2-Deoxy-5-hydroxymethylcytidine-5-triphosphate + ADP  (cytoplasm)
   Genes: WP_000813766.1

2. Cytidine Deaminase, EC 3.5.4.5
   Cytidine + Water + proton → Ammonium + Uridine  (cytoplasm)
   Genes: HPHPH1_RS05460

3. Deoxycytidine Deaminase, EC 3.5.4.5
   Deoxycytidine + Water + proton → Deoxyuridine + Ammonium  (cytoplasm)
   Genes: HPHPH1_RS05460

4. DUTP Diphosphatase, EC 3.6.1.-, 3.6.1.23, 3.6.1.9
   dUTP + Water → dUMP + proton + Diphosphate  (cytoplasm)
   Genes: HPHPH1_RS06805 or WP_000694193.1

5. 5-Nucleotidase (dUMP), EC 3.1.3.5, 3.1.3.89
   dUMP + Water → Deoxyuridine + hydrogenphosphate  (cytoplasm)
   Genes: HPHPH1_RS07125

6. 5, 6-Dihydrouracil:NAD+ Oxidoreductase, EC 1.3.1.1
   5,6-dihydrouracil + Nicotinamide adenine dinucleotide → proton + Nicotinamide adenine dinucleotide - reduced + uracil  (cytoplasm)
   Genes: WP_001923884.1

7. 5, 6-Dihydrothymine:NAD+ Oxidoreductase, EC 1.3.1.1
   proton + Nicotinamide adenine dinucleotide - reduced + Thymine → 5,6-dihydrothymine + Nicotinamide adenine dinucleotide  (cytoplasm)
   Genes: WP_001923884.1

Subsystem: Pyrimidine catabolism